One subsystem of 671223.3 (emmamglass/ProbioticsAndWomensHealth), a genome-scale metabolic model of Cutibacterium modestum: 8 reactions and 17 genes.
The model file names no subsystems; reactions are grouped by the subsystem or pathway that their identifiers have in BiGG, VMH, KEGG or MetaCyc, so a group may be only a fragment of its pathway.
Gene identifiers with a prefix, such as pcn:TIB1ST10_10455, appear to be sequence matches in KEGG and can belong to other species.

1. Digalactosyl-diacylglycerol galactohydrolase, EC 3.2.1.22
   2,3-Di-O-acyl-1-O-(6-O-alpha-D-galactosyl-beta-D-galactosyl)-D- glycerol + H2O ⇌ MGDG + alpha-D-Galactose  (cytosol)
   Genes: pcn:TIB1ST10_10455 or prl:BCB70_08130

2. ATP:glycerone phosphotransferase, EC 2.7.1.29
   ATP + Glycerone ⇌ ADP + H+ + Glycerone-phosphate  (cytosol)
   Genes: pak:HMPREF0675_3688

3. Diacylglycerol Acylhydrolase, EC 3.1.1.3, 3.1.1.79
   1,2-Diacyl-sn-glycerol + H2O ⇌ Glyceride + Carboxylic acid + H+  (cytosol)
   Genes: pav:TIA2EST22_10245 or pra:PALO_00585 or paw:PAZ_c21800

4. Monoacylglycerol Acylhydrolase, EC 3.1.1.23, 3.1.1.79
   H2O + Glyceride ⇌ Carboxylic acid + H+ + Glycerol  (cytosol)
   Genes: nsr:NS506_03134 or has:Halsa_0899 or has:Halsa_0248 or req:REQ_42200

5. ATP:glycerol 3-phosphotransferase, EC 2.7.1.30
   ATP + Glycerol ⇌ ADP + H+ + Glycerol-3-phosphate  (cytosol)
   Genes: prl:BCB70_06825

6. Sn-Glycerol-3-Phosphate Phosphohydrolase, EC 3.1.3.21
   Glycerol-3-phosphate + H2O → Glycerol + Phosphate  (cytosol)
   Genes: mhib:MHIB_13000 or kbs:EPA93_35165 or apak:AP3564_14910 or prl:BCB70_03625

7. Triacylglycerol acylhydrolase, EC 3.1.1.3
   Triglyceride + H2O ⇌ 1,2-Diacyl-sn-glycerol + H+ + Fatty acid  (cytosol)
   Genes: pav:TIA2EST22_10245 or pra:PALO_00585 or paw:PAZ_c21800

8. ATP:1,2-diacylglycerol 3-phosphotransferase, EC 2.7.1.107
   ATP + 1,2-Diacyl-sn-glycerol ⇌ ADP + H+ + 1,2-diacyl-sn-glycerol 3-phosphate  (cytosol)
   Genes: pra:PALO_04185 or aaci:ASQ49_13180

Subsystem: Glycerolipid metabolism